Biosynthesis of various siderophores - Yersinia pestis Antiqua (biovar Antiqua)
KEGG pathway ypa00975
Organism: Yersinia pestis Antiqua (biovar Antiqua) (Prokaryotes > Bacteria > Enterobacteria > Yersinia)
Derived from the reference map by orthology, which does not show that the pathway is active here.
Class: Metabolism > Biosynthesis of other secondary metabolites

Aerobactin biosynthesis, lysine => aerobactin (module M00918, complete in this genome):
1. L-Lysine => N6-Hydroxy-L-lysine. L-Lysine + Oxygen + NADPH + H+ <=> N6-Hydroxy-L-lysine + NADP+ + H2O (R00448, EC 1.14.13.59). Catalysed by lysine N6-hydroxylase: YPA_0271.
2. N6-Hydroxy-L-lysine => N6-Acetyl-N6-hydroxy-L-lysine. Acetyl-CoA + N6-Hydroxy-L-lysine <=> CoA + N6-Acetyl-N6-hydroxy-L-lysine (R03168, EC 2.3.1.102). Catalysed by acetyl CoA:N6-hydroxylysine acetyl transferase: YPA_0273.
3. N6-Acetyl-N6-hydroxy-L-lysine + Citrate => N2-Citryl-N6-acetyl-N6-hydroxy-L-lysine. Citrate + N6-Acetyl-N6-hydroxy-L-lysine + ATP <=> N2-Citryl-N6-acetyl-N6-hydroxy-L-lysine + AMP + Diphosphate (R10090, EC 6.3.2.38). Catalysed by N2-citryl-N6-acetyl-N6-hydroxylysine synthase: YPA_0274, YPA_0275.
4. N2-Citryl-N6-acetyl-N6-hydroxy-L-lysine => Aerobactin. N2-Citryl-N6-acetyl-N6-hydroxy-L-lysine + N6-Acetyl-N6-hydroxy-L-lysine + ATP <=> Aerobactin + AMP + Diphosphate (R10091, EC 6.3.2.39). Catalysed by aerobactin synthase: YPA_0272.

Deferoxamine biosynthesis, lysine => deferoxamine E/B (module M01053, complete in this genome):
1. L-Lysine => Cadaverine. L-Lysine <=> Cadaverine + CO2 (R00462, EC 4.1.1.18). Catalysed by lysine decarboxylase: YPA_0823.
2. Cadaverine => N-Hydroxycadaverine. Cadaverine + FADH2 + Oxygen <=> N-Hydroxycadaverine + FAD + H2O (R13598, EC 1.14.13.-). Catalysed by putrescine/cadaverine/1,3-diaminopropane N-hydroxylase: YPA_0824.
3. N-Hydroxycadaverine => N1-Hydroxy-N1-succinylcadaverine. N-Hydroxycadaverine + Succinyl-CoA <=> N1-Hydroxy-N1-succinylcadaverine + CoA (R13599, EC 2.3.1.-). Catalysed by hydroxycadaverine acyltransferase: YPA_0825.
4. N1-Hydroxy-N1-succinylcadaverine => Desferrioxamine G1. 3 N1-Hydroxy-N1-succinylcadaverine + ATP <=> Desferrioxamine G1 + Diphosphate + AMP + H2O (R13601, EC 6.3.2.-). Catalysed by desferrioxamine E synthetase: YPA_0826.
5. Desferrioxamine G1 => Desferrioxamine E. Desferrioxamine G1 + ATP <=> Desferrioxamine E + Diphosphate + AMP (R13602, EC 2.3.1.-). Catalysed by desferrioxamine E synthetase: YPA_0826.
6. From the product of step 2: N-Hydroxycadaverine => N-Hydroxy-N-acetylcadaverine. N-Hydroxycadaverine + Acetyl-CoA <=> N-Hydroxy-N-acetylcadaverine + CoA (R13600). Catalysed by hydroxycadaverine acyltransferase: YPA_0825.
7. N-Hydroxy-N-acetylcadaverine + N1-Hydroxy-N1-succinylcadaverine => Deferoxamine. Reaction R13603. No gene is listed for this step.

Further reactions:
  Links L-2,4-Diaminobutanoate and 1,3-Diaminopropane. L-2,4-Diaminobutanoate <=> 1,3-Diaminopropane + CO2 (R07650, EC 4.1.1.86). Catalysed by L-2,4-diaminobutyrate decarboxylase: YPA_0823.

Modules complete in this genome:
  Aerobactin biosynthesis, lysine => aerobactin (M00918)
  Deferoxamine biosynthesis, lysine => deferoxamine E/B (M01053)
